AGORA2 Acinetobacter nosocomialis NIPH 2119: Tyrosine metabolism
Organism: Acinetobacter nosocomialis NIPH 2119
6 reactions and 12 genes.

reaction | equation | compartment | EC | gene rule | PMID
5 carboxymethyl 2 hydroxymuconate delta isomerase | 5-Carboxymethyl-2-hydroxymuconate ⇌ 5-Carboxy-2-oxohept-3-enedioate | cytosol | 5.3.3.10 | F984_RS07040 | -
prephenate dehydrogenase | NAD+ + Prephenate → 3-(4-hydroxyphenyl)pyruvate + CO2 + NADH | cytosol | 1.3.1.12 | F984_RS06030 | -
4-Hydroxyphenylpyruvate:Oxygen Oxidoreductase | 3-(4-hydroxyphenyl)pyruvate + O2 → CO2 + homogentisate | cytosol | 1.13.11.27 | F984_RS18665 | -
Tyrosine Transaminase | 2-Oxoglutarate + L-tyrosine ⇌ 3-(4-hydroxyphenyl)pyruvate + L-glutamate | cytosol | 2.6.1.1, 2.6.1.5, 2.6.1.57, 2.6.1.9 | (F984_RS18560 or F984_RS10785 or F984_RS04990 or F984_RS17215 or F984_RS18905 or F984_RS11020) or F984_RS17865 or (unknown gene and F984_RS15035) | -
PrephenateNADP+ oxidoreductase(decarboxylating) | NADP+ + Prephenate → 3-(4-hydroxyphenyl)pyruvate + CO2 + NADPH | cytosol | 1.3.1.13 | F984_RS06030 | -
Tyramine:Oxygen Oxidoreductase (Deaminating) (Flavin-Containing) (Cytosol) | H2O + O2 + Tyramine → (4-hydroxyphenyl)acetaldehyde + Hydrogen peroxide + Ammonium | cytosol | 1.4.3.21, 1.4.3.4, 1.4.9.2, 1.4.99.4 | F984_RS08670 | -